Pathway: Chloroalkane and chloroalkene degradation - Lactococcus lactis subsp. cremoris UC509.9
KEGG pathway lli00625
Organism: Lactococcus lactis subsp. cremoris UC509.9 (Prokaryotes > Bacteria > Bacilli > Lactococcus)
Derived from the reference map by orthology, which does not show that the pathway is active here.
Class: Metabolism > Xenobiotics biodegradation and metabolism

## Reactions
* trans-3-Chloro-2-propene-1-ol => trans-3-Chloroallyl aldehyde. trans-3-Chloro-2-propene-1-ol + NAD+ <=> trans-3-Chloroallyl aldehyde + NADH + H+ (R05233, EC 1.1.1.1). Catalysed by acetaldehyde dehydrogenase / alcohol dehydrogenase: adhE (uc509_2132); alcohol dehydrogenase, propanol-preferring: uc509_1761.
* cis-3-Chloro-2-propene-1-ol => cis-3-Chloroallyl aldehyde. cis-3-Chloro-2-propene-1-ol + NAD+ <=> cis-3-Chloroallyl aldehyde + NADH + H+ (R05234, EC 1.1.1.1). Catalysed by acetaldehyde dehydrogenase / alcohol dehydrogenase: adhE; alcohol dehydrogenase, propanol-preferring: uc509_1761.
